Metabolic pathways - Phenylobacterium zucineum (part 2 of 8)
KEGG pathway pzu01100
Organism: Phenylobacterium zucineum (Prokaryotes > Bacteria > Alphaproteobacteria > Phenylobacterium)
The steps and any description are KEGG's general ones. This genome's genes are matched to them by orthology.

Glycolysis (Embden-Meyerhof pathway), glucose => pyruvate (module M00001, complete in this genome)
(10) Phosphoenolpyruvate <=> Pyruvate. ATP + Pyruvate <=> ADP + Phosphoenolpyruvate (R00200, EC 2.7.1.40). Catalysed by pyruvate kinase: pyk (PHZ_c3254).

Gluconeogenesis, oxaloacetate => fructose-6P (module M00003, complete in this genome)
(1) Oxaloacetate <=> Phosphoenolpyruvate. GTP + Oxaloacetate <=> GDP + Phosphoenolpyruvate + CO2 (R00431, EC 4.1.1.32). Catalysed by phosphoenolpyruvate carboxykinase (GTP): PHZ_c2232. Alternatively: ITP + Oxaloacetate <=> IDP + Phosphoenolpyruvate + CO2 (R00726, EC 4.1.1.32). Catalysed by phosphoenolpyruvate carboxykinase (GTP): PHZ_c2232.
(2) Phosphoenolpyruvate <=> 2-Phospho-D-glycerate. Reaction R00658 (PHZ_c1747), as in step 9 of module M00001.
(3) 2-Phospho-D-glycerate <=> 3-Phospho-D-glycerate. Reaction R01518 (gpm, PHZ_p0028, PHZ_p0066), as in step 8 of module M00001.
(4) 3-Phospho-D-glycerate <=> 3-Phospho-D-glyceroyl phosphate. Reaction R01512 (pgk, PHZ_p0042), as in step 7 of module M00001.
(5) 3-Phospho-D-glyceroyl phosphate <=> D-Glyceraldehyde 3-phosphate. Reaction R01061 (gap, PHZ_p0131), as in step 6 of module M00001. Alternatively: Reaction R01063 (PHZ_p0131), as in step 6 of module M00001.
(6) D-Glyceraldehyde 3-phosphate <=> Glycerone phosphate. Reaction R01015 (tpiA), as in step 5 of module M00001.
(7) Glycerone phosphate + D-Glyceraldehyde 3-phosphate <=> D-Fructose 1,6-bisphosphate. Reaction R01068 (fbaA), as in step 4 of module M00001.
(8) D-Fructose 1,6-bisphosphate <=> D-Fructose 6-phosphate. D-Fructose 1,6-bisphosphate + H2O <=> D-Fructose 6-phosphate + Orthophosphate (R00762, EC 3.1.3.11). Catalysed by fructose-1,6-bisphosphatase II / sedoheptulose-1,7-bisphosphatase: glpX (PHZ_c1642).

Lysine biosynthesis, succinyl-DAP pathway, aspartate => lysine (module M00016, complete in this genome)
(1) L-Aspartate <=> 4-Phospho-L-aspartate. ATP + L-Aspartate <=> ADP + 4-Phospho-L-aspartate (R00480, EC 2.7.2.4). Catalysed by aspartate kinase: ask (PHZ_c0841), PHZ_c1339.
(2) 4-Phospho-L-aspartate <=> L-Aspartate 4-semialdehyde. L-Aspartate 4-semialdehyde + Orthophosphate + NADP+ <=> 4-Phospho-L-aspartate + NADPH + H+ (R02291, EC 1.2.1.11). Catalysed by aspartate-semialdehyde dehydrogenase: asd (PHZ_c0099).
(3) L-Aspartate 4-semialdehyde <=> (2S,4S)-4-Hydroxy-2,3,4,5-tetrahydrodipicolinate. L-Aspartate 4-semialdehyde + Pyruvate <=> (2S,4S)-4-Hydroxy-2,3,4,5-tetrahydrodipicolinate + H2O (R10147, EC 4.3.3.7). Catalysed by 4-hydroxy-tetrahydrodipicolinate synthase: dapA (PHZ_c1890).
(4) (2S,4S)-4-Hydroxy-2,3,4,5-tetrahydrodipicolinate <=> 2,3,4,5-Tetrahydrodipicolinate. 2,3,4,5-Tetrahydrodipicolinate + NAD+ + H2O <=> (2S,4S)-4-Hydroxy-2,3,4,5-tetrahydrodipicolinate + NADH + H+ (R04198, EC 1.17.1.8). Catalysed by 4-hydroxy-tetrahydrodipicolinate reductase: dapB (PHZ_c3421). Alternatively: 2,3,4,5-Tetrahydrodipicolinate + NADP+ + H2O <=> (2S,4S)-4-Hydroxy-2,3,4,5-tetrahydrodipicolinate + NADPH + H+ (R04199, EC 1.17.1.8). Catalysed by 4-hydroxy-tetrahydrodipicolinate reductase: dapB.
(5) 2,3,4,5-Tetrahydrodipicolinate <=> N-Succinyl-2-L-amino-6-oxoheptanedioate. Succinyl-CoA + 2,3,4,5-Tetrahydrodipicolinate + H2O <=> CoA + N-Succinyl-2-L-amino-6-oxoheptanedioate (R04365, EC 2.3.1.117). Catalysed by 2,3,4,5-tetrahydropyridine-2,6-dicarboxylate N-succinyltransferase: dapD (PHZ_c0384).
(6) N-Succinyl-2-L-amino-6-oxoheptanedioate <=> N-Succinyl-LL-2,6-diaminoheptanedioate. N-Succinyl-LL-2,6-diaminoheptanedioate + 2-Oxoglutarate <=> N-Succinyl-2-L-amino-6-oxoheptanedioate + L-Glutamate (R04475, EC 2.6.1.17). Catalysed by acetylornithine/N-succinyldiaminopimelate aminotransferase: argD (PHZ_c2939); N-succinyldiaminopimelate aminotransferase: PHZ_c3134.
(7) N-Succinyl-LL-2,6-diaminoheptanedioate <=> LL-2,6-Diaminoheptanedioate. N-Succinyl-LL-2,6-diaminoheptanedioate + H2O <=> Succinate + LL-2,6-Diaminoheptanedioate (R02734, EC 3.5.1.18). Catalysed by succinyl-diaminopimelate desuccinylase: dapE (PHZ_c0379).
(8) LL-2,6-Diaminoheptanedioate <=> meso-2,6-Diaminoheptanedioate (R02735, EC 5.1.1.7). Catalysed by diaminopimelate epimerase: dapF (PHZ_c0127).
(9) meso-2,6-Diaminoheptanedioate <=> L-Lysine. meso-2,6-Diaminoheptanedioate <=> L-Lysine + CO2 (R00451, EC 4.1.1.20). Catalysed by diaminopimelate decarboxylase: lysA (PHZ_c0634).

Deoxyribonucleotide biosynthesis, ADP/GDP/CDP/UDP => dATP/dGTP/dCTP/dUTP (module M00053, complete in this genome)
(1) ADP <=> dADP. dADP + Thioredoxin disulfide + H2O <=> Thioredoxin + ADP (R02017, EC 1.17.4.1). Catalysed by ribonucleoside-diphosphate reductase alpha chain: nrdA (PHZ_c0341), PHZ_c0615, PHZ_c0639, PHZ_c1855; ribonucleoside-diphosphate reductase beta chain: nrdB (PHZ_c0344).
(2) dADP <=> dATP. ATP + dADP <=> ADP + dATP (R01137, EC 2.7.4.6). Catalysed by nucleoside-diphosphate kinase: ndk (PHZ_c1820).
(3) New starting compound: GDP <=> dGDP. dGDP + Thioredoxin disulfide + H2O <=> GDP + Thioredoxin (R02019, EC 1.17.4.1). Catalysed by ribonucleoside-diphosphate reductase alpha chain: nrdA, PHZ_c0615, PHZ_c0639, PHZ_c1855; ribonucleoside-diphosphate reductase beta chain: nrdB.
(4) dGDP <=> dGTP. ATP + dGDP <=> ADP + dGTP (R01857, EC 2.7.4.6). Catalysed by nucleoside-diphosphate kinase: ndk.
(5) New starting compound: CDP <=> dCDP. dCDP + Thioredoxin disulfide + H2O <=> Thioredoxin + CDP (R02024, EC 1.17.4.1). Catalysed by ribonucleoside-diphosphate reductase alpha chain: nrdA, PHZ_c0615, PHZ_c0639, PHZ_c1855; ribonucleoside-diphosphate reductase beta chain: nrdB.
(6) dCDP <=> dCTP. ATP + dCDP <=> ADP + dCTP (R02326, EC 2.7.4.6). Catalysed by nucleoside-diphosphate kinase: ndk.
(7) New starting compound: UDP <=> dUDP. dUDP + Thioredoxin disulfide + H2O <=> Thioredoxin + UDP (R02018, EC 1.17.4.1). Catalysed by ribonucleoside-diphosphate reductase alpha chain: nrdA, PHZ_c0615, PHZ_c0639, PHZ_c1855; ribonucleoside-diphosphate reductase beta chain: nrdB.
(8) dUDP <=> dUTP. ATP + dUDP <=> ADP + dUTP (R02331, EC 2.7.4.6). Catalysed by nucleoside-diphosphate kinase: ndk.

PreQ1 biosynthesis, GTP => 7-Aminomethyl-7-deazaguanine (module M00988, complete in this genome)
(1) GTP <=> Formamidopyrimidine nucleoside triphosphate. Reaction R00428 (PHZ_c0417, folE, PHZ_p0129), as in step 1 of module M00126.
(2) Formamidopyrimidine nucleoside triphosphate <=> 2,5-Diaminopyrimidine nucleoside triphosphate. Reaction R05046 (PHZ_c0417, folE, PHZ_p0129), as in step 2 of module M00126.
(3) 2,5-Diaminopyrimidine nucleoside triphosphate <=> 2,5-Diamino-6-(5'-triphosphoryl-3',4'-trihydroxy-2'-oxopentyl)-amino-4-oxopyrimidine. Reaction R05048 (PHZ_c0417, folE, PHZ_p0129), as in step 3 of module M00126.
(4) 2,5-Diamino-6-(5'-triphosphoryl-3',4'-trihydroxy-2'-oxopentyl)-amino-4-oxopyrimidine <=> 7,8-Dihydroneopterin 3'-triphosphate. Reaction R04639 (PHZ_c0417, folE, PHZ_p0129), as in step 4 of module M00126.
(5) 7,8-Dihydroneopterin 3'-triphosphate <=> 6-Carboxy-5,6,7,8-tetrahydropterin. 7,8-Dihydroneopterin 3'-triphosphate + H2O <=> 6-Carboxy-5,6,7,8-tetrahydropterin + Acetaldehyde + Triphosphate (R09959, EC 4.1.2.50). Catalysed by 6-pyruvoyltetrahydropterin/6-carboxytetrahydropterin synthase: PHZ_c0700, PHZ_c2742.
(6) 6-Carboxy-5,6,7,8-tetrahydropterin <=> 7-Carboxy-7-carbaguanine. 6-Carboxy-5,6,7,8-tetrahydropterin <=> 7-Carboxy-7-carbaguanine + Ammonia (R10002, EC 4.3.99.3). Catalysed by 7-carboxy-7-deazaguanine synthase: PHZ_c2743.
(7) 7-Carboxy-7-carbaguanine <=> 7-Cyano-7-carbaguanine. 2 ATP + Ammonia + 7-Carboxy-7-carbaguanine <=> 2 AMP + 2 Diphosphate + 7-Cyano-7-carbaguanine (R09978, EC 6.3.4.20). Catalysed by 7-cyano-7-deazaguanine synthase: PHZ_c2744.
(8) 7-Cyano-7-carbaguanine <=> 7-Aminomethyl-7-carbaguanine. 7-Aminomethyl-7-carbaguanine + 2 NADP+ <=> 7-Cyano-7-carbaguanine + 2 NADPH + 2 H+ (R07605, EC 1.7.1.13). Catalysed by 7-cyano-7-deazaguanine reductase: PHZ_c2228.

Shikimate pathway, phosphoenolpyruvate + erythrose-4P => chorismate (module M00022, complete in this genome)
(1) Phosphoenolpyruvate + D-Erythrose 4-phosphate <=> 2-Dehydro-3-deoxy-D-arabino-heptonate 7-phosphate. Phosphoenolpyruvate + D-Erythrose 4-phosphate + H2O <=> 2-Dehydro-3-deoxy-D-arabino-heptonate 7-phosphate + Orthophosphate (R01826, EC 2.5.1.54). Catalysed by 3-deoxy-7-phosphoheptulonate synthase: dhs (PHZ_c1986).
(2) 2-Dehydro-3-deoxy-D-arabino-heptonate 7-phosphate <=> 3-Dehydroquinate. 2-Dehydro-3-deoxy-D-arabino-heptonate 7-phosphate <=> 3-Dehydroquinate + Orthophosphate (R03083, EC 4.2.3.4). Catalysed by 3-dehydroquinate synthase: aroB (PHZ_c0743).
(3) 3-Dehydroquinate <=> 3-Dehydroshikimate. 3-Dehydroquinate <=> 3-Dehydroshikimate + H2O (R03084, EC 4.2.1.10). Catalysed by 3-dehydroquinate dehydratase II: aroQ (PHZ_c1849).
(4) 3-Dehydroshikimate <=> Shikimate. Shikimate + NADP+ <=> 3-Dehydroshikimate + NADPH + H+ (R02413, EC 1.1.1.25). Catalysed by shikimate dehydrogenase: aroE (PHZ_c0003).
(5) Shikimate <=> Shikimate 3-phosphate. ATP + Shikimate <=> ADP + Shikimate 3-phosphate (R02412, EC 2.7.1.71). Catalysed by shikimate kinase: PHZ_c0744; shikimate kinase / 3-dehydroquinate synthase: aroB.
(6) Shikimate 3-phosphate <=> 5-O-(1-Carboxyvinyl)-3-phosphoshikimate. Phosphoenolpyruvate + Shikimate 3-phosphate <=> Orthophosphate + 5-O-(1-Carboxyvinyl)-3-phosphoshikimate (R03460, EC 2.5.1.19). Catalysed by 3-phosphoshikimate 1-carboxyvinyltransferase: aroA (PHZ_c0188).
(7) 5-O-(1-Carboxyvinyl)-3-phosphoshikimate <=> Chorismate. 5-O-(1-Carboxyvinyl)-3-phosphoshikimate <=> Chorismate + Orthophosphate (R01714, EC 4.2.3.5). Catalysed by chorismate synthase: aroC (PHZ_c2740).

UDP-MurNAc biosynthesis, Fru-6P => UDP-MurNAc (module M00995, complete in this genome)
(1) D-Fructose 6-phosphate <=> D-Glucosamine 6-phosphate. L-Glutamine + D-Fructose 6-phosphate <=> L-Glutamate + D-Glucosamine 6-phosphate (R00768, EC 2.6.1.16). Catalysed by glutamine---fructose-6-phosphate transaminase (isomerizing): glmS (PHZ_c2963).
(2) D-Glucosamine 6-phosphate <=> alpha-D-Glucosamine 1-phosphate. alpha-D-Glucosamine 1-phosphate <=> D-Glucosamine 6-phosphate (R02060, EC 5.4.2.10). Catalysed by phosphoglucosamine mutase: PHZ_c2962.
(3) alpha-D-Glucosamine 1-phosphate <=> N-Acetyl-alpha-D-glucosamine 1-phosphate. Acetyl-CoA + alpha-D-Glucosamine 1-phosphate <=> CoA + N-Acetyl-alpha-D-glucosamine 1-phosphate (R05332, EC 2.3.1.157). Catalysed by bifunctional UDP-N-acetylglucosamine pyrophosphorylase / glucosamine-1-phosphate N-acetyltransferase: glmU (PHZ_c1990).
(4) N-Acetyl-alpha-D-glucosamine 1-phosphate <=> UDP-N-acetyl-alpha-D-glucosamine. UTP + N-Acetyl-alpha-D-glucosamine 1-phosphate <=> Diphosphate + UDP-N-acetyl-alpha-D-glucosamine (R00416, EC 2.7.7.23). Catalysed by bifunctional UDP-N-acetylglucosamine pyrophosphorylase / glucosamine-1-phosphate N-acetyltransferase: glmU.
(5) UDP-N-acetyl-alpha-D-glucosamine <=> UDP-N-acetyl-3-(1-carboxyvinyl)-D-glucosamine. Phosphoenolpyruvate + UDP-N-acetyl-alpha-D-glucosamine <=> UDP-N-acetyl-3-(1-carboxyvinyl)-D-glucosamine + Orthophosphate (R00660, EC 2.5.1.7). Catalysed by UDP-N-acetylglucosamine 1-carboxyvinyltransferase: PHZ_c2201.
(6) UDP-N-acetyl-3-(1-carboxyvinyl)-D-glucosamine <=> UDP-N-acetylmuramate. UDP-N-acetylmuramate + NAD+ <=> UDP-N-acetyl-3-(1-carboxyvinyl)-D-glucosamine + NADH + H+ (R03191, EC 1.3.1.98). Catalysed by UDP-N-acetylmuramate dehydrogenase: murB (PHZ_c2321). Alternatively: UDP-N-acetylmuramate + NADP+ <=> UDP-N-acetyl-3-(1-carboxyvinyl)-D-glucosamine + NADPH + H+ (R03192, EC 1.3.1.98). Catalysed by UDP-N-acetylmuramate dehydrogenase: murB.

Tryptophan biosynthesis, chorismate => tryptophan (module M00023, complete in this genome)
(1) Chorismate <=> Anthranilate. Chorismate + Ammonia <=> Anthranilate + Pyruvate + H2O (R00985, EC 4.1.3.27). Catalysed by anthranilate synthase component I: trpE (PHZ_c1757); anthranilate synthase component II: trpG (PHZ_c1759). Alternatively: Chorismate + L-Glutamine <=> Anthranilate + Pyruvate + L-Glutamate (R00986, EC 4.1.3.27). Catalysed by anthranilate synthase component I: trpE; anthranilate synthase component II: trpG.
(2) Anthranilate <=> N-(5-Phospho-D-ribosyl)anthranilate. N-(5-Phospho-D-ribosyl)anthranilate + Diphosphate <=> Anthranilate + 5-Phospho-alpha-D-ribose 1-diphosphate (R01073, EC 2.4.2.18). Catalysed by anthranilate phosphoribosyltransferase: trpD (PHZ_c1760).
(3) N-(5-Phospho-D-ribosyl)anthranilate <=> 1-(2-Carboxyphenylamino)-1-deoxy-D-ribulose 5-phosphate (R03509, EC 5.3.1.24). Catalysed by phosphoribosylanthranilate isomerase: trpF (PHZ_c0194).
(4) 1-(2-Carboxyphenylamino)-1-deoxy-D-ribulose 5-phosphate <=> Indoleglycerol phosphate. 1-(2-Carboxyphenylamino)-1-deoxy-D-ribulose 5-phosphate <=> Indoleglycerol phosphate + CO2 + H2O (R03508, EC 4.1.1.48). Catalysed by indole-3-glycerol phosphate synthase: trpC (PHZ_c1761).
(5) Indoleglycerol phosphate <=> L-Tryptophan. L-Serine + Indoleglycerol phosphate <=> L-Tryptophan + D-Glyceraldehyde 3-phosphate + H2O (R02722, EC 4.2.1.20). Catalysed by tryptophan synthase alpha chain: trpA (PHZ_c0196); tryptophan synthase beta chain: trpB (PHZ_c0195).

Ornithine biosynthesis, glutamate => ornithine (module M00028, complete in this genome)
(1) L-Glutamate <=> N-Acetyl-L-glutamate. Acetyl-CoA + L-Glutamate <=> CoA + N-Acetyl-L-glutamate (R00259, EC 2.3.1.1). Catalysed by glutamate N-acetyltransferase / amino-acid N-acetyltransferase: argJ (PHZ_c0762); N-acetylglutamate synthase: PHZ_c1888.
(2) N-Acetyl-L-glutamate <=> N-Acetyl-L-glutamate 5-phosphate. ATP + N-Acetyl-L-glutamate <=> ADP + N-Acetyl-L-glutamate 5-phosphate (R02649, EC 2.7.2.8). Catalysed by acetylglutamate kinase: argB (PHZ_c0386).
(3) N-Acetyl-L-glutamate 5-phosphate <=> N-Acetyl-L-glutamate 5-semialdehyde. N-Acetyl-L-glutamate 5-semialdehyde + Orthophosphate + NADP+ <=> N-Acetyl-L-glutamate 5-phosphate + NADPH + H+ (R03443, EC 1.2.1.38). Catalysed by N-acetyl-gamma-glutamyl-phosphate reductase: argC (PHZ_c1651).
(4) N-Acetyl-L-glutamate 5-semialdehyde <=> N-Acetylornithine. N-Acetylornithine + 2-Oxoglutarate <=> N-Acetyl-L-glutamate 5-semialdehyde + L-Glutamate (R02283, EC 2.6.1.11). Catalysed by acetylornithine/N-succinyldiaminopimelate aminotransferase: argD.
(5) N-Acetylornithine <=> L-Ornithine. N-Acetylornithine + H2O <=> Acetate + L-Ornithine (R00669, EC 3.5.1.16). Catalysed by acetylornithine deacetylase: argE (PHZ_c3343). Alternatively: N-Acetylornithine + L-Glutamate <=> L-Ornithine + N-Acetyl-L-glutamate (R02282, EC 2.3.1.35). Catalysed by glutamate N-acetyltransferase / amino-acid N-acetyltransferase: argJ.

Glyoxylate cycle (module M00012, complete in this genome)
(1) Acetyl-CoA + Oxaloacetate <=> Citrate. Reaction R00351 (gltA, PHZ_c0163, PHZ_c1765), as in step 1 of module M00009.
(2) Citrate <=> cis-Aconitate. Reaction R01325 (acnA), as in step 2 of module M00009.
(3) cis-Aconitate <=> Isocitrate. Reaction R01900 (acnA), as in step 2 of module M00009.
(4) Isocitrate <=> Glyoxylate. Isocitrate <=> Succinate + Glyoxylate (R00479, EC 4.1.3.1). Catalysed by isocitrate/methylisocitrate lyase: aceA (PHZ_c3210).
(5) Acetyl-CoA + Glyoxylate <=> (S)-Malate. (S)-Malate + CoA <=> Acetyl-CoA + H2O + Glyoxylate (R00472, EC 2.3.3.9). Catalysed by malate synthase: aceB (PHZ_c3212).
(6) (S)-Malate <=> Oxaloacetate. Reaction R00342 (mdh), as in step 10 of module M00009.

Threonine biosynthesis, aspartate => homoserine => threonine (module M00018, complete in this genome)
(1) L-Aspartate <=> 4-Phospho-L-aspartate. Reaction R00480 (ask, PHZ_c1339), as in step 1 of module M00016.
(2) 4-Phospho-L-aspartate <=> L-Aspartate 4-semialdehyde. Reaction R02291 (asd), as in step 2 of module M00016.
(3) L-Aspartate 4-semialdehyde <=> L-Homoserine. L-Homoserine + NAD+ <=> L-Aspartate 4-semialdehyde + NADH + H+ (R01773, EC 1.1.1.3). Catalysed by homoserine dehydrogenase: hom (PHZ_c1643). Alternatively: L-Homoserine + NADP+ <=> L-Aspartate 4-semialdehyde + NADPH + H+ (R01775, EC 1.1.1.3). Catalysed by homoserine dehydrogenase: hom.
(4) L-Homoserine <=> O-Phospho-L-homoserine. ATP + L-Homoserine <=> ADP + O-Phospho-L-homoserine (R01771, EC 2.7.1.39). Catalysed by homoserine kinase type II: thrB (PHZ_c2890).
(5) O-Phospho-L-homoserine <=> L-Threonine. O-Phospho-L-homoserine + H2O <=> L-Threonine + Orthophosphate (R01466, EC 4.2.3.1). Catalysed by threonine synthase: thrC (PHZ_c0549).

Pyrimidine deoxyribonucleotide biosynthesis, UDP => dTTP (module M00938, complete in this genome)
(1) UDP <=> dUDP. Reaction R02018 (nrdA, PHZ_c0615, PHZ_c0639, PHZ_c1855, nrdB), as in step 7 of module M00053.
(2) dUDP <=> dUTP. Reaction R02331 (ndk), as in step 8 of module M00053.
(3) dUTP <=> dUMP. dUTP + H2O <=> dUMP + Diphosphate (R02100, EC 3.6.1.23). Catalysed by dUTP diphosphatase: dut (PHZ_c3422).
(4) dUMP <=> dTMP. dUMP + 5,10-Methylenetetrahydrofolate <=> Dihydrofolate + dTMP (R02101, EC 2.1.1.45). Catalysed by thymidylate synthase: PHZ_c0819.
(5) dTMP <=> dTDP. ATP + dTMP <=> ADP + dTDP (R02094, EC 2.7.4.9). Catalysed by dTMP kinase: tmk (PHZ_c1605).
(6) dTDP <=> dTTP. ATP + dTDP <=> ADP + dTTP (R02093, EC 2.7.4.6). Catalysed by nucleoside-diphosphate kinase: ndk.

Adenine ribonucleotide degradation, AMP => Urate (module M00958, complete in this genome)
(1) AMP <=> IMP. Reaction R00181. No gene is listed for this step.
(2) IMP <=> Inosine. IMP + H2O <=> Inosine + Orthophosphate (R01126, EC 3.1.3.5). Catalysed by 5'/3'-nucleotidase: surE (PHZ_c1959).
(3) From the substrate of step 1: AMP <=> Adenosine. AMP + H2O <=> Adenosine + Orthophosphate (R00183, EC 3.1.3.5). Catalysed by 5'/3'-nucleotidase: surE.
(4) Adenosine <=> Inosine. Adenosine + H2O <=> Inosine + Ammonia (R01560, EC 3.5.4.4). Catalysed by purine-nucleoside/S-methyl-5'-thioadenosine phosphorylase / adenosine deaminase: PHZ_c2860.
(5) Inosine <=> Hypoxanthine. Inosine + Orthophosphate <=> Hypoxanthine + alpha-D-Ribose 1-phosphate (R01863, EC 2.4.2.1). Catalysed by purine-nucleoside/S-methyl-5'-thioadenosine phosphorylase / adenosine deaminase: PHZ_c2860.
(6) Hypoxanthine <=> Xanthine. Hypoxanthine + NAD+ + H2O <=> Xanthine + NADH + H+ (R01768, EC 1.17.1.4). Catalysed by xanthine dehydrogenase YagR molybdenum-binding subunit: PHZ_c0740; xanthine dehydrogenase YagS FAD-binding subunit: PHZ_c0739; xanthine dehydrogenase YagT iron-sulfur-binding subunit: PHZ_c0738.
(7) Xanthine <=> Urate. Xanthine + NAD+ + H2O <=> Urate + NADH + H+ (R02103, EC 1.17.1.4). Catalysed by xanthine dehydrogenase YagR molybdenum-binding subunit: PHZ_c0740; xanthine dehydrogenase YagS FAD-binding subunit: PHZ_c0739; xanthine dehydrogenase YagT iron-sulfur-binding subunit: PHZ_c0738.

Ornithine-ammonia cycle (module M00978, complete in this genome)
(1) Ammonia <=> L-Glutamine. ATP + L-Glutamate + Ammonia <=> ADP + Orthophosphate + L-Glutamine (R00253, EC 6.3.1.2). Catalysed by glutamine synthetase: glnA (PHZ_c1572).
(2) L-Glutamine <=> Carbamoyl phosphate. 2 ATP + L-Glutamine + HCO3- + H2O <=> 2 ADP + Orthophosphate + L-Glutamate + Carbamoyl phosphate (R00575, EC 6.3.5.5). Catalysed by carbamoyl-phosphate synthase large subunit: carB (PHZ_c2588); carbamoyl-phosphate synthase small subunit: carA (PHZ_c2580).
(3) Carbamoyl phosphate <=> L-Citrulline. Carbamoyl phosphate + L-Ornithine <=> Orthophosphate + L-Citrulline (R01398, EC 2.1.3.3). Catalysed by ornithine carbamoyltransferase: argF (PHZ_c2938).
(4) L-Citrulline <=> N-(L-Arginino)succinate. ATP + L-Citrulline + L-Aspartate <=> AMP + Diphosphate + N-(L-Arginino)succinate (R01954, EC 6.3.4.5). Catalysed by argininosuccinate synthase: argG (PHZ_c0048).
(5) N-(L-Arginino)succinate <=> L-Arginine. N-(L-Arginino)succinate <=> Fumarate + L-Arginine (R01086, EC 4.3.2.1). Catalysed by argininosuccinate lyase: argH (PHZ_c0635).
(6) L-Arginine <=> CO2 + Ammonia. L-Arginine + 2 H2O <=> L-Ornithine + CO2 + 2 Ammonia (R13308, EC 3.5.3.27). Catalysed by arginine dihydrolase: PHZ_c3110.

Guanine ribonucleotide biosynthesis, IMP => GDP,GTP (module M00050, complete in this genome)
(1) IMP <=> Xanthosine 5'-phosphate. IMP + NAD+ + H2O <=> Xanthosine 5'-phosphate + NADH + H+ (R01130, EC 1.1.1.205). Catalysed by IMP dehydrogenase: guaB (PHZ_c1415).
(2) Xanthosine 5'-phosphate <=> GMP. ATP + Xanthosine 5'-phosphate + Ammonia <=> AMP + Diphosphate + GMP (R01230, EC 6.3.5.2). Catalysed by GMP synthase (glutamine-hydrolysing): PHZ_c1417. Alternatively: ATP + Xanthosine 5'-phosphate + L-Glutamine + H2O <=> AMP + Diphosphate + GMP + L-Glutamate (R01231, EC 6.3.5.2). Catalysed by GMP synthase (glutamine-hydrolysing): PHZ_c1417.
(3) GMP <=> GDP. ATP + GMP <=> ADP + GDP (R00332, EC 2.7.4.8). Catalysed by guanylate kinase: gmk (PHZ_c1563).
(4) GDP <=> GTP. ATP + GDP <=> ADP + GTP (R00330, EC 2.7.4.6). Catalysed by nucleoside-diphosphate kinase: ndk.

Pyrimidine ribonucleotide biosynthesis, UMP => UDP/UTP,CDP/CTP (module M00052, complete in this genome)
(1) UMP <=> UDP. ATP + UMP <=> ADP + UDP (R00158, EC 2.7.4.22). Catalysed by uridylate kinase: pyrH (PHZ_c1778).
(2) UDP <=> UTP. ATP + UDP <=> ADP + UTP (R00156, EC 2.7.4.6). Catalysed by nucleoside-diphosphate kinase: ndk.
(3) UTP <=> CTP. ATP + UTP + Ammonia <=> ADP + Orthophosphate + CTP (R00571, EC 6.3.4.2). Catalysed by CTP synthase: PHZ_c1751. Alternatively: ATP + UTP + L-Glutamine + H2O <=> ADP + Orthophosphate + CTP + L-Glutamate (R00573, EC 6.3.4.2). Catalysed by CTP synthase: PHZ_c1751.
(4) CTP <=> CDP. ATP + CDP <=> ADP + CTP (R00570, EC 2.7.4.6). Catalysed by nucleoside-diphosphate kinase: ndk.

Ectoine biosynthesis, aspartate => ectoine (module M00033, complete in this genome)
(1) L-Aspartate <=> 4-Phospho-L-aspartate. Reaction R00480 (ask, PHZ_c1339), as in step 1 of module M00016.
(2) 4-Phospho-L-aspartate <=> L-Aspartate 4-semialdehyde. Reaction R02291 (asd), as in step 2 of module M00016.
(3) L-Aspartate 4-semialdehyde <=> L-2,4-Diaminobutanoate. L-Glutamate + L-Aspartate 4-semialdehyde <=> 2-Oxoglutarate + L-2,4-Diaminobutanoate (R06977, EC 2.6.1.76). Catalysed by diaminobutyrate-2-oxoglutarate transaminase: PHZ_c1336.
(4) L-2,4-Diaminobutanoate <=> N(gamma)-Acetyldiaminobutyrate. L-2,4-Diaminobutanoate + Acetyl-CoA <=> N(gamma)-Acetyldiaminobutyrate + CoA (R06978, EC 2.3.1.178). Catalysed by L-2,4-diaminobutyric acid acetyltransferase: PHZ_c1335.
(5) N(gamma)-Acetyldiaminobutyrate <=> Ectoine. N(gamma)-Acetyldiaminobutyrate <=> H2O + Ectoine (R06979, EC 4.2.1.108). Catalysed by L-ectoine synthase: PHZ_c1337.

Glucuronate degradation, glucuronate => pyruvate + glyceraldehyde-3P (module M00061, complete in this genome)
(1) D-Glucuronate <=> D-Fructuronate (R01482, EC 5.3.1.12). Catalysed by glucuronate isomerase: PHZ_c2452.
(2) D-Fructuronate <=> D-Mannonate. D-Mannonate + NAD+ <=> D-Fructuronate + NADH + H+ (R02454, EC 1.1.1.57). Catalysed by fructuronate reductase: mtlK (PHZ_c2458).
(3) D-Mannonate <=> 2-Dehydro-3-deoxy-D-gluconate. D-Mannonate <=> 2-Dehydro-3-deoxy-D-gluconate + H2O (R05606, EC 4.2.1.8). Catalysed by mannonate dehydratase: PHZ_c2476.
(4) 2-Dehydro-3-deoxy-D-gluconate <=> 2-Dehydro-3-deoxy-6-phospho-D-gluconate. ATP + 2-Dehydro-3-deoxy-D-gluconate <=> ADP + 2-Dehydro-3-deoxy-6-phospho-D-gluconate (R01541, EC 2.7.1.45). Catalysed by 2-dehydro-3-deoxygluconokinase: kdgK (PHZ_c1063).
(5) 2-Dehydro-3-deoxy-6-phospho-D-gluconate <=> Pyruvate + D-Glyceraldehyde 3-phosphate. 2-Dehydro-3-deoxy-6-phospho-D-gluconate <=> D-Glyceraldehyde 3-phosphate + Pyruvate (R05605, EC 4.1.2.14). Catalysed by 2-dehydro-3-deoxyphosphogluconate aldolase / (4S)-4-hydroxy-2-oxoglutarate aldolase: PHZ_c3250.

Histidine degradation, histidine => N-formiminoglutamate => glutamate (module M00045, complete in this genome)
(1) L-Histidine <=> Urocanate. L-Histidine <=> Urocanate + Ammonia (R01168, EC 4.3.1.3). Catalysed by histidine ammonia-lyase: hutH (PHZ_c0466).
(2) Urocanate <=> 4-Imidazolone-5-propanoate. 4-Imidazolone-5-propanoate <=> Urocanate + H2O (R02914, EC 4.2.1.49). Catalysed by urocanate hydratase: hutU (PHZ_c0468).
(3) 4-Imidazolone-5-propanoate <=> N-Formimino-L-glutamate. 4-Imidazolone-5-propanoate + H2O <=> N-Formimino-L-glutamate (R02288, EC 3.5.2.7). Catalysed by imidazolonepropionase: hutI (PHZ_c0465).
(4) N-Formimino-L-glutamate <=> N-Formyl-L-glutamate. N-Formimino-L-glutamate + H2O <=> N-Formyl-L-glutamate + Ammonia (R02286, EC 3.5.3.13). Catalysed by formimidoylglutamate deiminase: hutF (PHZ_c0464).
(5) N-Formyl-L-glutamate <=> L-Glutamate. N-Formyl-L-glutamate + H2O <=> Formate + L-Glutamate (R00525, EC 3.5.1.68). Catalysed by N-formylglutamate deformylase: hutG (PHZ_c0467).

NAD biosynthesis, aspartate => quinolinate => NAD (module M00115, complete in this genome)
(1) L-Aspartate <=> Iminoaspartate. L-Aspartate + Oxygen <=> Iminoaspartate + Hydrogen peroxide (R00481, EC 1.4.3.16). Catalysed by L-aspartate oxidase: nadB (PHZ_c2608).
(2) Iminoaspartate <=> Quinolinate. Quinolinate + 2 H2O + Orthophosphate <=> Iminoaspartate + Glycerone phosphate (R04292, EC 2.5.1.72). Catalysed by quinolinate synthase: nadA (PHZ_c2607).
(3) Quinolinate <=> Nicotinate D-ribonucleotide. Nicotinate D-ribonucleotide + Diphosphate + CO2 <=> Quinolinate + 5-Phospho-alpha-D-ribose 1-diphosphate (R03348, EC 2.4.2.19). Catalysed by nicotinate-nucleotide pyrophosphorylase (carboxylating): nadC (PHZ_c2609).
(4) Nicotinate D-ribonucleotide <=> Deamino-NAD+. ATP + Nicotinate D-ribonucleotide <=> Diphosphate + Deamino-NAD+ (R03005, EC 2.7.7.18). Catalysed by nicotinate-nucleotide adenylyltransferase: PHZ_c0251.
(5) Deamino-NAD+ <=> NAD+. ATP + Deamino-NAD+ + L-Glutamine + H2O <=> AMP + Diphosphate + NAD+ + L-Glutamate (R00257, EC 6.3.5.1). Catalysed by NAD+ synthase (glutamine-hydrolysing): PHZ_c1931.

Coenzyme A biosynthesis, pantothenate => CoA (module M00120, complete in this genome)
(1) Pantothenate <=> D-4'-Phosphopantothenate. ATP + Pantothenate <=> ADP + D-4'-Phosphopantothenate (R03018, EC 2.7.1.33). Catalysed by type III pantothenate kinase: PHZ_c1789.
(2) D-4'-Phosphopantothenate <=> (R)-4'-Phosphopantothenoyl-L-cysteine. CTP + D-4'-Phosphopantothenate + L-Cysteine <=> CMP + Diphosphate + (R)-4'-Phosphopantothenoyl-L-cysteine (R04231, EC 6.3.2.5). Catalysed by phosphopantothenoylcysteine decarboxylase / phosphopantothenate---cysteine ligase: dfp (PHZ_c3423).
(3) (R)-4'-Phosphopantothenoyl-L-cysteine <=> Pantetheine 4'-phosphate. (R)-4'-Phosphopantothenoyl-L-cysteine <=> Pantetheine 4'-phosphate + CO2 (R03269, EC 4.1.1.36). Catalysed by phosphopantothenoylcysteine decarboxylase / phosphopantothenate---cysteine ligase: dfp.
(4) Pantetheine 4'-phosphate <=> Dephospho-CoA. ATP + Pantetheine 4'-phosphate <=> Diphosphate + Dephospho-CoA (R03035, EC 2.7.7.3). Catalysed by pantetheine-phosphate adenylyltransferase: kdtB (PHZ_c1397).
(5) Dephospho-CoA <=> CoA. ATP + Dephospho-CoA <=> ADP + CoA (R00130, EC 2.7.1.24). Catalysed by dephospho-CoA kinase: coaE (PHZ_c0004).

Biotin biosynthesis, pimeloyl-ACP/CoA => biotin (module M00123, complete in this genome)
(1) Pimeloyl-[acyl-carrier protein] <=> 8-Amino-7-oxononanoate. Pimeloyl-[acyl-carrier protein] + L-Alanine <=> 8-Amino-7-oxononanoate + Acyl-carrier protein + CO2 (R10124, EC 2.3.1.47). Catalysed by 8-amino-7-oxononanoate synthase: PHZ_c2053, bioF (PHZ_c2379).
(2) New starting compound: Pimeloyl-CoA <=> 8-Amino-7-oxononanoate. Pimeloyl-CoA + L-Alanine <=> 8-Amino-7-oxononanoate + CoA + CO2 (R03210, EC 2.3.1.47). Catalysed by 8-amino-7-oxononanoate synthase: PHZ_c2053, bioF.
(3) 8-Amino-7-oxononanoate <=> 7,8-Diaminononanoate. S-Adenosyl-L-methionine + 8-Amino-7-oxononanoate <=> S-Adenosyl-4-methylthio-2-oxobutanoate + 7,8-Diaminononanoate (R03231, EC 2.6.1.62). Catalysed by adenosylmethionine---8-amino-7-oxononanoate aminotransferase: bioA (PHZ_c2378).
(4) 7,8-Diaminononanoate <=> Dethiobiotin. ATP + 7,8-Diaminononanoate + CO2 <=> ADP + Orthophosphate + Dethiobiotin (R03182, EC 6.3.3.3). Catalysed by dethiobiotin synthetase: bioD (PHZ_c2380).
(5) Dethiobiotin <=> Biotin. Dethiobiotin + Sulfur donor + 2 S-Adenosyl-L-methionine + 2 e- + 2 H+ <=> Biotin + 2 L-Methionine + 2 5'-Deoxyadenosine (R01078, EC 2.8.1.6). Catalysed by biotin synthase: bioB (PHZ_c0091).

Molybdenum cofactor biosynthesis, GTP => molybdenum cofactor (module M00880, complete in this genome)
(1) GTP <=> (8S)-3',8-Cyclo-7,8-dihydroguanosine 5'-triphosphate. GTP + S-Adenosyl-L-methionine + Reduced acceptor <=> (8S)-3',8-Cyclo-7,8-dihydroguanosine 5'-triphosphate + 5'-Deoxyadenosine + L-Methionine + Acceptor (R09394, EC 4.1.99.22). Catalysed by GTP 3',8-cyclase: moaA (PHZ_c0280).
(2) (8S)-3',8-Cyclo-7,8-dihydroguanosine 5'-triphosphate <=> Precursor Z. (8S)-3',8-Cyclo-7,8-dihydroguanosine 5'-triphosphate + H2O <=> Precursor Z + Diphosphate (R11372, EC 4.6.1.17). Catalysed by cyclic pyranopterin monophosphate synthase: PHZ_c0276.
(3) Precursor Z <=> Molybdopterin. Precursor Z + 2 Thiocarboxy-[sulfur-carrier protein] <=> Molybdopterin + 2 Sulfur-carrier protein (R09395, EC 2.8.1.12). Catalysed by molybdopterin synthase catalytic subunit: PHZ_c0278.
(4) Molybdopterin <=> Adenylated molybdopterin. ATP + Molybdopterin <=> Diphosphate + Adenylated molybdopterin (R09726, EC 2.7.7.75). Catalysed by molybdopterin adenylyltransferase: moeB (PHZ_c0277), PHZ_c0682.
(5) Adenylated molybdopterin <=> Molybdoenzyme molybdenum cofactor. Adenylated molybdopterin + Molybdate <=> Molybdoenzyme molybdenum cofactor + AMP + H2O (R09735, EC 2.10.1.1). Catalysed by molybdopterin molybdotransferase: moeA (PHZ_c0275).

Methionine degradation (module M00035, complete in this genome)
(1) L-Methionine <=> S-Adenosyl-L-methionine. Orthophosphate + Diphosphate + S-Adenosyl-L-methionine <=> ATP + L-Methionine + H2O (R00177, EC 2.5.1.6). Catalysed by S-adenosylmethionine synthetase: metK (PHZ_c3448), PHZ_p0200.
(2) S-Adenosyl-L-methionine <=> S-Adenosyl-L-homocysteine. S-Adenosyl-L-methionine + DNA cytosine <=> S-Adenosyl-L-homocysteine + 5-Methylcytosine in DNA (R04858, EC 2.1.1.37). Catalysed by DNA (cytosine-5)-methyltransferase 1: PHZ_c2431, PHZ_c3358.
(3) S-Adenosyl-L-homocysteine <=> L-Homocysteine. S-Adenosyl-L-homocysteine + H2O <=> Adenosine + L-Homocysteine (R00192, EC 3.13.2.1). Catalysed by adenosylhomocysteinase: ahcY (PHZ_c0093).
